SRR9220004.asm1 (Gibbons-Lab/2021_microbiome_course_data): Glycerophospholipid metabolism
Organism: an organism or community that the file does not name
80 reactions and 7 genes.
The model file names no subsystems; reactions are grouped by the subsystem or pathway that their identifiers have in BiGG, VMH, KEGG or MetaCyc, so a group may be only a fragment of its pathway.

- 2-Acyl-sn-glycero-3-phosphoethanolamine (n-C14:0) + ATP + Tetradecanoate (n-C14:0) => AMP + Phosphatidylethanolamine (ditetradecanoyl, n-C14:0) + Diphosphate in the cytosol. 2-acyl-glycerophospho-ethanolamine acyltransferase (n-C14:0), encoded by k141_29_98.
- 2-Acyl-sn-glycero-3-phosphoethanolamine (n-C16:0) + ATP + Hexadecanoate (n-C16:0) => AMP + Phosphatidylethanolamine (dihexadecanoyl, n-C16:0) + Diphosphate in the cytosol. 2-acyl-glycerophospho-ethanolamine acyltransferase (n-C16:0) (EC 2.3.1.40), encoded by k141_29_98.
- 2-Acyl-sn-glycero-3-phosphoethanolamine (n-C18:0) + ATP + Octadecanoate (n-C18:0) => AMP + Phosphatidylethanolamine (dioctadecanoyl, n-C18:0) + Diphosphate in the cytosol. 2-acyl-glycerophospho-ethanolamine acyltransferase (n-C18:0) (EC 2.3.1.40), encoded by k141_29_98.
- 2-Acyl-sn-glycero-3-phosphoethanolamine (n-C18:1) + ATP + Octadecenoate (n-C18:1) => AMP + Phosphatidylethanolamine (dioctadec-11-enoyl, n-C18:1) + Diphosphate in the cytosol. 2-acyl-glycerophospho-ethanolamine acyltransferase (n-C18:1), encoded by k141_29_98.
- 2-Acyl-sn-glycero-3-phosphoglycerol (n-C14:0) + ATP + Tetradecanoate (n-C14:0) => AMP + Phosphatidylglycerol (ditetradecanoyl, n-C14:0) + Diphosphate in the cytosol. 2-acyl-glycerophospho-glycerol acyltransferase (n-C14:0), encoded by k141_29_98.
- 2-Acyl-sn-glycero-3-phosphoglycerol (n-C16:0) + ATP + Hexadecanoate (n-C16:0) => AMP + Phosphatidylglycerol (dihexadecanoyl, n-C16:0) + Diphosphate in the cytosol. 2-acyl-glycerophospho-glycerol acyltransferase (n-C16:0), encoded by k141_29_98.
- 2-Acyl-sn-glycero-3-phosphoglycerol (n-C18:0) + ATP + Octadecanoate (n-C18:0) => AMP + Phosphatidylglycerol (dioctadecanoyl, n-C18:0) + Diphosphate in the cytosol. 2-acyl-glycerophospho-glycerol acyltransferase (n-C18:0), encoded by k141_29_98.
- 2-Acyl-sn-glycero-3-phosphoglycerol (n-C18:1) + ATP + Octadecenoate (n-C18:1) => AMP + Phosphatidylglycerol (dioctadec-11-enoyl, n-C18:1) + Diphosphate in the cytosol. 2-acyl-glycerophospho-glycerol acyltransferase (n-C18:1), encoded by k141_29_98.
- 1,2-Diacyl-sn-glycerol (didodecanoyl, n-C12:0) + ATP => ADP + H+ + 1,2-didodecanoyl-sn-glycerol 3-phosphate in the cytosol. Diacylglycerol kinase (n-C12:0), no gene assigned.
- CTP + H+ + 1,2-didodecanoyl-sn-glycerol 3-phosphate => CDP-1,2-didodecanoylglycerol + Diphosphate in the cytosol. CDP-diacylglycerol synthetase (n-C12:0) (EC 2.7.7.41), encoded by k141_16_301.
- CDP-1,2-didodecanoylglycerol + Glycerol 3-phosphate => CMP + H+ + Phosphatidylglycerophosphate (didodecanoyl, n-C12:0) in the cytosol. Phosphatidylglycerol synthase (n-C12:0) (EC 2.7.8.5), encoded by k141_16_290 or k141_42_93.
- 1,2-Diacyl-sn-glycerol (ditetradecanoyl, n-C14:0) + ATP => ADP + H+ + 1,2-ditetradecanoyl-sn-glycerol 3-phosphate in the cytosol. Diacylglycerol kinase (n-C14:0), no gene assigned.
- CTP + H+ + 1,2-ditetradecanoyl-sn-glycerol 3-phosphate => CDP-1,2-ditetradecanoylglycerol + Diphosphate in the cytosol. CDP-diacylglycerol synthetase (n-C14:0) (EC 2.7.7.41), encoded by k141_16_301.
- CDP-1,2-ditetradecanoylglycerol + Glycerol 3-phosphate => CMP + H+ + Phosphatidylglycerophosphate (ditetradecanoyl, n-C14:0) in the cytosol. Phosphatidylglycerol synthase (n-C14:0), encoded by k141_16_290 or k141_42_93.
- 1,2-Diacyl-sn-glycerol (ditetradec-7-enoyl, n-C14:1) + ATP => ADP + H+ + 1,2-ditetradec-7-enoyl-sn-glycerol 3-phosphate in the cytosol. Diacylglycerol kinase (n-C14:1), no gene assigned.
- CTP + H+ + 1,2-ditetradec-7-enoyl-sn-glycerol 3-phosphate => CDP-1,2-ditetradec-7-enoylglycerol + Diphosphate in the cytosol. CDP-diacylglycerol synthetase (n-C14:1) (EC 2.7.7.41), encoded by k141_16_301.
- CDP-1,2-ditetradec-7-enoylglycerol + Glycerol 3-phosphate => CMP + H+ + Phosphatidylglycerophosphate (ditetradec-7-enoyl, n-C14:1) in the cytosol. Phosphatidylglycerol synthase (n-C14:1), encoded by k141_16_290 or k141_42_93.
- 1,2-Diacyl-sn-glycerol (dihexadecanoyl, n-C16:0) + ATP => ADP + H+ + 1,2-dihexadecanoyl-sn-glycerol 3-phosphate in the cytosol. Diacylglycerol kinase (n-C16:0) (EC 2.7.1.107), no gene assigned.
- CTP + H+ + 1,2-dihexadecanoyl-sn-glycerol 3-phosphate => CDP-1,2-dihexadecanoylglycerol + Diphosphate in the cytosol. CDP-diacylglycerol synthetase (n-C16:0) (EC 2.7.7.41), encoded by k141_16_301.
- CDP-1,2-dihexadecanoylglycerol + Glycerol 3-phosphate => CMP + H+ + Phosphatidylglycerophosphate (dihexadecanoyl, n-C16:0) in the cytosol. Phosphatidylglycerol synthase (n-C16:0) (EC 2.7.8.5), encoded by k141_16_290 or k141_42_93.
- 1,2-Diacyl-sn-glycerol (dihexadec-9-enoyl, n-C16:1) + ATP => ADP + H+ + 1,2-dihexadec-9-enoyl-sn-glycerol 3-phosphate in the cytosol. Diacylglycerol kinase (n-C16:1), no gene assigned.
- CTP + H+ + 1,2-dihexadec-9-enoyl-sn-glycerol 3-phosphate => CDP-1,2-dihexadec-9-enoylglycerol + Diphosphate in the cytosol. CDP-diacylglycerol synthetase (n-C16:1) (EC 2.7.7.41), encoded by k141_16_301.
- CDP-1,2-dihexadec-9-enoylglycerol + Glycerol 3-phosphate => CMP + H+ + Phosphatidylglycerophosphate (dihexadec-9-enoyl, n-C16:1) in the cytosol. Phosphatidylglycerol synthase (n-C16:1) (EC 2.7.8.5), encoded by k141_16_290 or k141_42_93.
- 1,2-Diacyl-sn-glycerol (dioctadecanoyl, n-C18:0) + ATP => ADP + H+ + 1,2-dioctadecanoyl-sn-glycerol 3-phosphate in the cytosol. Diacylglycerol kinase (n-C18:0), no gene assigned.
- CTP + H+ + 1,2-dioctadecanoyl-sn-glycerol 3-phosphate => CDP-1,2-dioctadecanoylglycerol + Diphosphate in the cytosol. CDP-diacylglycerol synthetase (n-C18:0) (EC 2.7.7.41), encoded by k141_16_301.
- CDP-1,2-dioctadecanoylglycerol + Glycerol 3-phosphate => CMP + H+ + Phosphatidylglycerophosphate (dioctadecanoyl, n-C18:0) in the cytosol. Phosphatidylglycerol synthase (n-C18:0) (EC 2.7.8.5), encoded by k141_16_290 or k141_42_93.
- Dihydroxyacetone phosphate + H+ + NADH <=> Glycerol 3-phosphate + NAD+ in the cytosol. Glycerol 3 phosphate dehydrogenase  NAD (EC 1.1.1.8, 1.1.1.94), encoded by k141_18_246.
- Dodecanoyl-ACP (n-C12:0ACP) + Glycerol 3-phosphate => 1-dodecanoyl-sn-glycerol 3-phosphate + Acyl carrier protein in the cytosol. Glycerol-3-phosphate acyltransferase (C12:0) (EC 2.3.1.15), no gene assigned.
- 1-dodecanoyl-sn-glycerol 3-phosphate + Dodecanoyl-ACP (n-C12:0ACP) => Acyl carrier protein + 1,2-didodecanoyl-sn-glycerol 3-phosphate in the cytosol. 1-tetradecanoyl-sn-glycerol 3-phosphate O-acyltransferase (n-C12:0) (EC 2.3.1.51), encoded by k141_42_83.
- Glycerol 3-phosphate + Cis-tetradec-7-enoyl-[acyl-carrier protein] (n-C14:1) => 1-tetradec-7-enoyl-sn-glycerol 3-phosphate + Acyl carrier protein in the cytosol. Glycerol-3-phosphate acyltransferase (C14:1) (EC 2.3.1.15), no gene assigned.
- 1-tetradec-7-enoyl-sn-glycerol 3-phosphate + Cis-tetradec-7-enoyl-[acyl-carrier protein] (n-C14:1) => Acyl carrier protein + 1,2-ditetradec-7-enoyl-sn-glycerol 3-phosphate in the cytosol. 1-tetradec-7-enoyl-sn-glycerol 3-phosphate O-acyltransferase (n-C14:1) (EC 2.3.1.51), encoded by k141_42_83.
- Glycerol 3-phosphate + Cis-hexadec-9-enoyl-[acyl-carrier protein] (n-C16:1) => 1-hexadec-9-enoyl-sn-glycerol 3-phosphate + Acyl carrier protein in the cytosol. Glycerol-3-phosphate acyltransferase (C16:1) (EC 2.3.1.15), no gene assigned.
- 1-hexadec-9-enoyl-sn-glycerol 3-phosphate + Cis-hexadec-9-enoyl-[acyl-carrier protein] (n-C16:1) => Acyl carrier protein + 1,2-dihexadec-9-enoyl-sn-glycerol 3-phosphate in the cytosol. 1-hexadec-7-enoyl-sn-glycerol 3-phosphate O-acyltransferase (n-C16:1) (EC 2.3.1.51), encoded by k141_42_83.
- Sn-Glycero-3-phosphocholine + H2O => Choline + Glycerol 3-phosphate + H+ in the cytosol. Glycerophosphodiester phosphodiesterase (Glycerophosphocholine) (EC 3.1.4.2, 3.1.4.46), encoded by k141_18_183.
- Sn-Glycero-3-phosphocholine + H2O => Choline + Glycerol 3-phosphate + H+ in the periplasm. Glycerophosphodiester phosphodiesterase (Glycerophosphocholine) (EC 3.1.4.2, 3.1.4.46), no gene assigned.
- Sn-Glycero-3-phosphoethanolamine + H2O => Ethanolamine + Glycerol 3-phosphate + H+ in the cytosol. Glycerophosphodiester phosphodiesterase (Glycerophosphoethanolamine) (EC 3.1.4.2, 3.1.4.46), encoded by k141_18_183.
- Sn-Glycero-3-phospho-1-inositol + H2O => Glycerol 3-phosphate + H+ + Myo-Inositol in the cytosol. Glycerophosphodiester phosphodiesterase (Glycerophosphoinositol) (EC 3.1.4.44), encoded by k141_18_183.
- 2-Acyl-sn-glycero-3-phosphoglycerol (n-C12:0) + H2O => Dodecanoate (n-C12:0) + Glycerophosphoglycerol + H+ in the cytosol. Lysophospholipase L2 (2-acylglycerophosphoglycerol, n-C12:0), no gene assigned.
- 2-Acyl-sn-glycero-3-phosphoethanolamine (n-C12:0) + ATP + Dodecanoate (n-C12:0) => AMP + Phosphatidylethanolamine (didodecanoyl, n-C12:0) + Diphosphate in the cytosol. 2-acyl-glycerophospho-ethanolamine acyltransferase (n-C12:0), encoded by k141_29_98.
- 2-Acyl-sn-glycero-3-phosphoglycerol (n-C12:0) + ATP + Dodecanoate (n-C12:0) => AMP + Phosphatidylglycerol (didodecanoyl, n-C12:0) + Diphosphate in the cytosol. 2-acyl-glycerophospho-glycerol acyltransferase (n-C12:0), encoded by k141_29_98.
- Glycerophosphoglycerol + H2O => Glycerol 3-phosphate + Glycerol + H+ in the cytosol. Glycerophosphodiester phosphodiesterase (Glycerophosphoglycerol) (EC 3.1.4.46), encoded by k141_18_183.
- 2-Acyl-sn-glycero-3-phosphoglycerol (n-C14:1) + H2O => Glycerophosphoglycerol + H+ + Tetradecenoate (n-C14:1) in the cytosol. Lysophospholipase L2 (2-acylglycerophosphoglycerol, n-C14:1), no gene assigned.
- 2-Acyl-sn-glycero-3-phosphoethanolamine (n-C14:1) + ATP + Tetradecenoate (n-C14:1) => AMP + Phosphatidylethanolamine (ditetradec-7-enoyl, n-C14:1) + Diphosphate in the cytosol. 2-acyl-glycerophospho-ethanolamine acyltransferase (n-C14:1), encoded by k141_29_98.
- 2-Acyl-sn-glycero-3-phosphoglycerol (n-C14:1) + ATP + Tetradecenoate (n-C14:1) => AMP + Phosphatidylglycerol (ditetradec-7-enoyl, n-C14:1) + Diphosphate in the cytosol. 2-acyl-glycerophospho-glycerol acyltransferase (n-C14:1), encoded by k141_29_98.
- 2-Acyl-sn-glycero-3-phosphoglycerol (n-C16:1) + H2O => Glycerophosphoglycerol + H+ + Hexadecenoate (n-C16:1) in the cytosol. Lysophospholipase L2 (2-acylglycerophosphoglycerol, n-C16:1), no gene assigned.
- 2-Acyl-sn-glycero-3-phosphoethanolamine (n-C16:1) + ATP + Hexadecenoate (n-C16:1) => AMP + Phosphatidylethanolamine (dihexadec-9enoyl, n-C16:1) + Diphosphate in the cytosol. 2-acyl-glycerophospho-ethanolamine acyltransferase (n-C16:1), encoded by k141_29_98.
- 2-Acyl-sn-glycero-3-phosphoglycerol (n-C16:1) + ATP + Hexadecenoate (n-C16:1) => AMP + Phosphatidylglycerol (dihexadec-9-enoyl, n-C16:1) + Diphosphate in the cytosol. 2-acyl-glycerophospho-glycerol acyltransferase (n-C16:1), encoded by k141_29_98.
- H2O + 1,2-didodecanoyl-sn-glycerol 3-phosphate => 1,2-Diacyl-sn-glycerol (didodecanoyl, n-C12:0) + Phosphate in the periplasm. Phosphatidate phosphatase (periplasmic, n-C12:0), no gene assigned.
- H2O + 1,2-ditetradec-7-enoyl-sn-glycerol 3-phosphate => 1,2-Diacyl-sn-glycerol (ditetradec-7-enoyl, n-C14:1) + Phosphate in the periplasm. Phosphatidate phosphatase (periplasmic, n-C14:1), no gene assigned.
- H2O + 1,2-dihexadec-9-enoyl-sn-glycerol 3-phosphate => 1,2-Diacyl-sn-glycerol (dihexadec-9-enoyl, n-C16:1) + Phosphate in the periplasm. Phosphatidate phosphatase (periplasmic, n-C16:1), no gene assigned.
- H2O + Phosphatidylglycerophosphate (didodecanoyl, n-C12:0) => Phosphatidylglycerol (didodecanoyl, n-C12:0) + Phosphate in the periplasm. Phosphatidylglycerol phosphate phosphatase (periplasm, n-C14:0) (EC 3.1.3.27), no gene assigned.
- H2O + Phosphatidylglycerol (didodecanoyl, n-C12:0) => 2-Acyl-sn-glycero-3-phosphoglycerol (n-C12:0) + Dodecanoate (n-C12:0) + H+ in the periplasm. Phospholipase A1 (phosphatidylglycerol, n-C12:0) (periplasm), no gene assigned.
- H2O + Phosphatidylglycerophosphate (ditetradecanoyl, n-C14:0) => Phosphatidylglycerol (ditetradecanoyl, n-C14:0) + Phosphate in the periplasm. Phosphatidylglycerol phosphate phosphatase (periplasm, n-C14:0), no gene assigned.
- 2 Phosphatidylglycerol (ditetradecanoyl, n-C14:0) <=> Cardiolipin (tetratetradecanoyl, n-C14:0) + Glycerol in the periplasm. Cardiolipin synthase (periplasmic, n-C14:0), no gene assigned.
- Cardiolipin (tetratetradecanoyl, n-C14:0) + H2O => H+ + 1,2-ditetradecanoyl-sn-glycerol 3-phosphate + Phosphatidylglycerol (ditetradecanoyl, n-C14:0) in the periplasm. Cardiolipin hydrolase (periplasm, n-C14:0), no gene assigned.
- H2O + 1,2-ditetradecanoyl-sn-glycerol 3-phosphate => 1,2-Diacyl-sn-glycerol (ditetradecanoyl, n-C14:0) + Phosphate in the periplasm. Phosphatidate phosphatase (periplasmic, n-C14:0), no gene assigned.
- H2O + Phosphatidylglycerol (ditetradecanoyl, n-C14:0) => 2-Acyl-sn-glycero-3-phosphoglycerol (n-C14:0) + H+ + Tetradecanoate (n-C14:0) in the periplasm. Phospholipase A1 (phosphatidylglycerol, n-C14:0) (periplasm), no gene assigned.
- 2 Phosphatidylglycerol (dihexadecanoyl, n-C16:0) <=> Cardiolipin (tetrahexadecanoyl, n-C16:0) + Glycerol in the periplasm. Cardiolipin synthase (periplasmic, n-C16:0), no gene assigned.
- Cardiolipin (tetrahexadecanoyl, n-C16:0) + H2O => H+ + 1,2-dihexadecanoyl-sn-glycerol 3-phosphate + Phosphatidylglycerol (dihexadecanoyl, n-C16:0) in the periplasm. Cardiolipin hydrolase (periplasm, n-C16:0), no gene assigned.
- H2O + 1,2-dihexadecanoyl-sn-glycerol 3-phosphate => 1,2-Diacyl-sn-glycerol (dihexadecanoyl, n-C16:0) + Phosphate in the periplasm. Phosphatidate phosphatase (periplasmic, n-C16:0) (EC 3.1.3.4), no gene assigned.
- H2O + Phosphatidylglycerol (dihexadecanoyl, n-C16:0) => 2-Acyl-sn-glycero-3-phosphoglycerol (n-C16:0) + H+ + Hexadecanoate (n-C16:0) in the periplasm. Phospholipase A1 (phosphatidylglycerol, n-C16:0) (periplasm), no gene assigned.
- 2 Phosphatidylglycerol (dioctadecanoyl, n-C18:0) <=> Cardiolipin (tetraoctadecanoyl, n-C18:0) + Glycerol in the periplasm. Cardiolipin synthase (periplasmic, n-C18:0), no gene assigned.
- Cardiolipin (tetraoctadecanoyl, n-C18:0) + H2O => H+ + 1,2-dioctadecanoyl-sn-glycerol 3-phosphate + Phosphatidylglycerol (dioctadecanoyl, n-C18:0) in the periplasm. Cardiolipin hydrolase (periplasm, n-C18:0), no gene assigned.
- H2O + 1,2-dioctadecanoyl-sn-glycerol 3-phosphate => 1,2-Diacyl-sn-glycerol (dioctadecanoyl, n-C18:0) + Phosphate in the periplasm. Phosphatidate phosphatase (periplasmic, n-C18:0), no gene assigned.
- H2O + Phosphatidylglycerol (dioctadecanoyl, n-C18:0) => 2-Acyl-sn-glycero-3-phosphoglycerol (n-C18:0) + H+ + Octadecanoate (n-C18:0) in the periplasm. Phospholipase A1 (phosphatidylglycerol, n-C18:0) (periplasm), no gene assigned.
- H2O + Phosphatidylglycerophosphate (ditetradec-7-enoyl, n-C14:1) => Phosphatidylglycerol (ditetradec-7-enoyl, n-C14:1) + Phosphate in the periplasm. Phosphatidylglycerol phosphate phosphatase (periplasm, n-C14:1), no gene assigned.
- H2O + Phosphatidylglycerol (ditetradec-7-enoyl, n-C14:1) => 2-Acyl-sn-glycero-3-phosphoglycerol (n-C14:1) + H+ + Tetradecenoate (n-C14:1) in the periplasm. Phospholipase A1 (phosphatidylglycerol, n-C14:1) (periplasm), no gene assigned.
- H2O + Phosphatidylglycerophosphate (dihexadecanoyl, n-C16:0) => Phosphatidylglycerol (dihexadecanoyl, n-C16:0) + Phosphate in the periplasm. Phosphatidylglycerol phosphate phosphatase (periplasm, n-C16:0) (EC 3.1.3.27), no gene assigned.
- H2O + Phosphatidylglycerophosphate (dihexadec-9-enoyl, n-C16:1) => Phosphatidylglycerol (dihexadec-9-enoyl, n-C16:1) + Phosphate in the periplasm. Phosphatidylglycerol phosphate phosphatase (periplasm, n-C16:1) (EC 3.1.3.27), no gene assigned.
- H2O + Phosphatidylglycerol (dihexadec-9-enoyl, n-C16:1) => 2-Acyl-sn-glycero-3-phosphoglycerol (n-C16:1) + H+ + Hexadecenoate (n-C16:1) in the periplasm. Phospholipase A1 (phosphatidylglycerol, n-C16:1) (periplasm), no gene assigned.
- H2O + Phosphatidylglycerophosphate (dioctadecanoyl, n-C18:0) => Phosphatidylglycerol (dioctadecanoyl, n-C18:0) + Phosphate in the periplasm. Phosphatidylglycerol phosphate phosphatase (periplasm, n-C18:0) (EC 3.1.3.27), no gene assigned.
- H2O + Phosphatidylethanolamine (didodecanoyl, n-C12:0) => 2-Acyl-sn-glycero-3-phosphoethanolamine (n-C12:0) + Dodecanoate (n-C12:0) + H+ in the periplasm. Phospholipase A1 (phosphatidylethanolamine, n-C12:0) (periplasm), no gene assigned.
- H2O + Phosphatidylethanolamine (ditetradecanoyl, n-C14:0) => 2-Acyl-sn-glycero-3-phosphoethanolamine (n-C14:0) + H+ + Tetradecanoate (n-C14:0) in the periplasm. Phospholipase A1 (phosphatidylethanolamine, n-C14:0) (periplasm), no gene assigned.
- H2O + Phosphatidylethanolamine (ditetradec-7-enoyl, n-C14:1) => 2-Acyl-sn-glycero-3-phosphoethanolamine (n-C14:1) + H+ + Tetradecenoate (n-C14:1) in the periplasm. Phospholipase A1 (phosphatidylethanolamine, n-C14:1) (periplasm), no gene assigned.
- H2O + Phosphatidylethanolamine (dihexadecanoyl, n-C16:0) => 2-Acyl-sn-glycero-3-phosphoethanolamine (n-C16:0) + H+ + Hexadecanoate (n-C16:0) in the periplasm. Phospholipase A1 (phosphatidylethanolamine, n-C16:0) (periplasm) (EC 3.1.1.32), no gene assigned.
- H2O + Phosphatidylethanolamine (dihexadec-9enoyl, n-C16:1) => 2-Acyl-sn-glycero-3-phosphoethanolamine (n-C16:1) + H+ + Hexadecenoate (n-C16:1) in the periplasm. Phospholipase A1 (phosphatidylethanolamine, n-C16:1) (periplasm), no gene assigned.
- H2O + Phosphatidylethanolamine (dioctadecanoyl, n-C18:0) => 2-Acyl-sn-glycero-3-phosphoethanolamine (n-C18:0) + H+ + Octadecanoate (n-C18:0) in the periplasm. Phospholipase A1 (phosphatidylethanolamine, n-C18:0) (periplasm) (EC 3.1.1.32), no gene assigned.
- H2O + Phosphatidylethanolamine (dioctadec-11-enoyl, n-C18:1) => 2-Acyl-sn-glycero-3-phosphoethanolamine (n-C18:1) + H+ + Octadecenoate (n-C18:1) in the periplasm. Phospholipase A1 (phosphatidylethanolamine, n-C18:1) (periplasm), no gene assigned.
- H2O + Phosphatidylglycerol (dioctadec-11-enoyl, n-C18:1) => 2-Acyl-sn-glycero-3-phosphoglycerol (n-C18:1) + H+ + Octadecenoate (n-C18:1) in the periplasm. Phospholipase A1 (phosphatidylglycerol, n-C18:1) (periplasm), no gene assigned.
- 5 H+ + 3 NADH + Sulfite => 3 H2O + Hydrogen sulfide + 3 NAD+ in the cytosol. Sulfite reductase, no gene assigned.